One subsystem of AGORA2 Clostridium sp SS2 1, a genome-scale metabolic model of Clostridium sp SS2 1, version 2.01: 17 reactions and 14 genes.

reaction | equation | compartment | EC | gene rule | PMID
L-aspartate oxidase | L-aspartate + Water + O2 -> Hydrogen peroxide + Ammonium + Oxaloacetate | cytosol | 1.4.3.16 | 411484.7.peg.2146 | -
L-aspartate oxidase | L-aspartate + Nicotinamide adenine dinucleotide -> 2 proton + Iminoaspartate + Nicotinamide adenine dinucleotide - reduced | cytosol | 1.4.3.16 | 411484.7.peg.2146 | -
quinolinate synthase | Dihydroxyacetone phosphate + Iminoaspartate -> 2 Water + hydrogenphosphate + quinolinate(2-) | cytosol | 4.1.99.- | 411484.7.2147.peg | -
Nicotinate-Nucleotide Diphosphorylase (Carboxylating) | 2 proton + 5-Phospho-alpha-D-ribose 1-diphosphate + quinolinate(2-) -> Carbon dioxide + Nicotinate D-ribonucleotide + Diphosphate | cytosol | 2.4.2.19 | 411484.7.2145.peg | -
Nicotinate-Nucleotide Adenylyltransferase | ATP + proton + Nicotinate D-ribonucleotide -> Deamino-NAD+ + Diphosphate | cytosol | 2.7.7.1, 2.7.7.18 | 411484.7.573.peg | -
NAD synthase (nh3) | ATP + Deamino-NAD+ + Ammonium -> AMP + proton + Nicotinamide adenine dinucleotide + Diphosphate | cytosol | 6.3.1.5, 6.3.5.1 | 411484.7.33.peg | -
NAD Synthase (Glutamine-Hydrolysing) | ATP + Deamino-NAD+ + L-glutamine + Water -> AMP + L-glutamate + proton + Nicotinamide adenine dinucleotide + Diphosphate | cytosol | 6.3.5.1 | 411484.7.peg.33 | -
Nicotinamide-D-Ribonucleotide Amidohydrolase | Water + NMN <-> Ammonium + Nicotinate D-ribonucleotide | cytosol | 3.5.1.42 | 411484.7.peg.572 | -
L-aspartate oxidase | L-aspartate + O2 -> Hydrogen peroxide + proton + Iminoaspartate | cytosol | 1.4.3.16 | 411484.7.2146.peg | -
L-aspartate oxidase | L-aspartate + FMN -> Reduced FMN + proton + Iminoaspartate | cytosol | 1.4.3.16 | 411484.7.peg.2146 | -
NAD Kinase | ATP + Nicotinamide adenine dinucleotide -> ADP + proton + Nicotinamide adenine dinucleotide phosphate | cytosol | 2.7.1.23 | 411484.7.peg.1587 | -
NAD kinase (dTTP) | dTTP + Nicotinamide adenine dinucleotide -> dTDP + proton + Nicotinamide adenine dinucleotide phosphate | cytosol | 2.7.1.23 | 411484.7.peg.1587 | -
nicotinamide-nucleotide adenylyltransferase | ATP + proton + NMN -> Nicotinamide adenine dinucleotide + Diphosphate | cytosol | 2.7.7.1, 2.7.7.18 | 411484.7.peg.573 | -
Purine-Nucleoside Phosphorylase | hydrogenphosphate + N-Ribosylnicotinamide <-> proton + Nicotinamide + alpha-D-Ribose 1-phosphate | cytosol | 2.4.2.-, 2.4.2.1 | 411484.7.peg.1990 or 411484.7.peg.777 | -
nicotinamidase | Water + Nicotinamide -> Nicotinate + Ammonium | cytosol | 3.5.1.19 | 411484.7.peg.1908 | -
NAPRTase | proton + Nicotinate + 5-Phospho-alpha-D-ribose 1-diphosphate -> Nicotinate D-ribonucleotide + Diphosphate | cytosol | 2.4.2.11 | 411484.7.peg.2710 | -
nucleotide phosphatase | proton + Nicotinate + alpha-D-Ribose 1-phosphate <-> Nicotinate D-ribonucleoside + hydrogenphosphate | cytosol | 2.4.2.1 | 411484.7.peg.1990 or 411484.7.peg.777 | -

Subsystem: NAD metabolism